A KEGG organism pathway
Organism: Shigella flexneri 2457T (serotype 2a) (Prokaryotes > Bacteria > Enterobacteria > Shigella)
Genes are placed on KEGG's reference pathway by orthology. The organism may not use every step.

Reaction sequence 1:
Step 1: beta-D-Glucose 6-phosphate => D-Glucono-1,5-lactone 6-phosphate. beta-D-Glucose 6-phosphate + NADP+ <=> D-Glucono-1,5-lactone 6-phosphate + NADPH + H+ (R02736, EC 1.1.1.363, 1.1.1.49). Catalysed by glucose-6-phosphate 1-dehydrogenase: zwf (S1928). Alternatively: beta-D-Glucose 6-phosphate + NAD+ <=> D-Glucono-1,5-lactone 6-phosphate + NADH + H+ (R10907, EC 1.1.1.363). Catalysed by glucose-6-phosphate 1-dehydrogenase: zwf.
Step 2: D-Glucono-1,5-lactone 6-phosphate => 6-Phospho-D-gluconate. D-Glucono-1,5-lactone 6-phosphate + H2O <=> 6-Phospho-D-gluconate (R02035, EC 3.1.1.31). Catalysed by 6-phosphogluconolactonase: ybhE (S0935).
Step 3: 6-Phospho-D-gluconate => D-Ribulose 5-phosphate. 6-Phospho-D-gluconate + NADP+ <=> D-Ribulose 5-phosphate + CO2 + NADPH + H+ (R01528, EC 1.1.1.44). Catalysed by 6-phosphogluconate dehydrogenase: gnd (S2212). Alternatively: 6-Phospho-D-gluconate + NAD+ <=> D-Ribulose 5-phosphate + CO2 + NADH + H+ (R10221, EC 1.1.1.343). Catalysed by 6-phosphogluconate dehydrogenase: gnd.
Step 4: D-Ribulose 5-phosphate <=> D-Xylulose 5-phosphate (R01529, EC 5.1.3.1). Catalysed by ribulose-phosphate 3-epimerase: rpe (S4358).
Step 5: From the product of step 3: D-Ribulose 5-phosphate <=> D-Ribose 5-phosphate. D-Ribose 5-phosphate <=> D-Ribulose 5-phosphate (R01056, EC 5.3.1.6). Catalysed by ribose 5-phosphate isomerase A: rpiA (S3099).
Step 6: D-Ribose 5-phosphate + D-Xylulose 5-phosphate <=> Sedoheptulose 7-phosphate + D-Glyceraldehyde 3-phosphate. Sedoheptulose 7-phosphate + D-Glyceraldehyde 3-phosphate <=> D-Ribose 5-phosphate + D-Xylulose 5-phosphate (R01641, EC 2.2.1.1). Catalysed by transketolase: tktB (S2658), tktA (S3127).
Step 7: Sedoheptulose 7-phosphate + D-Glyceraldehyde 3-phosphate <=> D-Erythrose 4-phosphate + D-Fructose 6-phosphate (R08575, EC 2.2.1.2). Catalysed by transaldolase: talB (S0008), talA (S2657).
Step 8: D-Erythrose 4-phosphate + D-Xylulose 5-phosphate <=> D-Fructose 6-phosphate + D-Glyceraldehyde 3-phosphate. D-Fructose 6-phosphate + D-Glyceraldehyde 3-phosphate <=> D-Erythrose 4-phosphate + D-Xylulose 5-phosphate (R01067, EC 2.2.1.1). Catalysed by transketolase: tktB, tktA.
Step 9: D-Fructose 6-phosphate <=> alpha-D-Glucose 6-phosphate. alpha-D-Glucose 6-phosphate <=> D-Fructose 6-phosphate (R13199, EC 5.3.1.9). Catalysed by glucose-6-phosphate isomerase: pgi (S3551).
Step 10: alpha-D-Glucose 6-phosphate <=> beta-D-Glucose 6-phosphate (R02739, EC 5.3.1.9). Catalysed by glucose-6-phosphate isomerase: pgi.

Reaction sequence 2:
Step 1: alpha-D-Glucose => alpha-D-Glucose 6-phosphate. ATP + alpha-D-Glucose <=> ADP + alpha-D-Glucose 6-phosphate (R01786, EC 2.7.1.2). Catalysed by glucokinase: glk (S2593).
Step 2: alpha-D-Glucose 6-phosphate <=> D-Fructose 6-phosphate. Reaction R13199 (pgi), as in step 9 of reaction sequence 1.
Step 3: D-Fructose 6-phosphate => D-Fructose 1,6-bisphosphate. ATP + D-Fructose 6-phosphate <=> ADP + D-Fructose 1,6-bisphosphate (R00756, EC 2.7.1.11). Catalysed by 6-phosphofructokinase 1: pfkA (S3753); 6-phosphofructokinase 2: pfkB (S1624).
Step 4: D-Fructose 1,6-bisphosphate <=> Glycerone phosphate + D-Glyceraldehyde 3-phosphate (R01068, EC 4.1.2.13). Catalysed by fructose-bisphosphate aldolase, class II: fba (S3110); fructose-bisphosphate aldolase, class I: S2285.
Step 5: Glycerone phosphate <=> D-Glyceraldehyde 3-phosphate. D-Glyceraldehyde 3-phosphate <=> Glycerone phosphate (R01015, EC 5.3.1.1). Catalysed by triosephosphate isomerase (TIM): tpiA (S3750).
Step 6: D-Glyceraldehyde 3-phosphate <=> 3-Phospho-D-glyceroyl phosphate. D-Glyceraldehyde 3-phosphate + Orthophosphate + NAD+ <=> 3-Phospho-D-glyceroyl phosphate + NADH + H+ (R01061, EC 1.2.1.12). Catalysed by glyceraldehyde 3-phosphate dehydrogenase (phosphorylating): gapA (S1559).
Step 7: 3-Phospho-D-glyceroyl phosphate <=> 3-Phospho-D-glycerate. ATP + 3-Phospho-D-glycerate <=> ADP + 3-Phospho-D-glyceroyl phosphate (R01512, EC 2.7.2.3). Catalysed by phosphoglycerate kinase: pgk (S3111).
Step 8: 3-Phospho-D-glycerate <=> 2-Phospho-D-glycerate. 2-Phospho-D-glycerate <=> 3-Phospho-D-glycerate (R01518, EC 5.4.2.11, 5.4.2.12). Catalysed by 2,3-bisphosphoglycerate-dependent phosphoglycerate mutase: gpmA (S0557); 2,3-bisphosphoglycerate-independent phosphoglycerate mutase: yibO (S4117); 2,3-bisphosphoglycerate-dependent phosphoglycerate mutase: gpmB (S4698).
Step 9: 2-Phospho-D-glycerate <=> Phosphoenolpyruvate. 2-Phospho-D-glycerate <=> Phosphoenolpyruvate + H2O (R00658, EC 4.2.1.11). Catalysed by enolase 1/2/3: eno (S2988).
Step 10: Phosphoenolpyruvate => Pyruvate. ATP + Pyruvate <=> ADP + Phosphoenolpyruvate (R00200, EC 2.7.1.40). Catalysed by pyruvate kinase: pykF (S1838), pykA (S1930).

Reaction sequence 3:
Step 1: Acetyl-CoA + Oxaloacetate <=> Citrate. Citrate + CoA <=> Acetyl-CoA + H2O + Oxaloacetate (R00351, EC 2.3.3.1). Catalysed by citrate synthase: gltA (S0590).
Step 2: Citrate => Isocitrate. Citrate <=> cis-Aconitate + H2O (R01325, EC 4.2.1.3). Catalysed by aconitate hydratase 2 / 2-methylisocitrate dehydratase: acnB (S0117); aconitate hydratase A / 2-methylisocitrate dehydratase: acnA (S1363). Then: Isocitrate <=> cis-Aconitate + H2O (R01900, EC 4.2.1.3). Catalysed by aconitate hydratase 2 / 2-methylisocitrate dehydratase: acnB; aconitate hydratase A / 2-methylisocitrate dehydratase: acnA. Alternatively: Citrate <=> Isocitrate (R01324, EC 4.2.1.3). Catalysed by aconitate hydratase 2 / 2-methylisocitrate dehydratase: acnB; aconitate hydratase A / 2-methylisocitrate dehydratase: acnA.
Step 3: Isocitrate => 2-Oxoglutarate. Isocitrate + NADP+ <=> Oxalosuccinate + NADPH + H+ (R01899, EC 1.1.1.42). Catalysed by isocitrate dehydrogenase: icdA (S1238). Then: Oxalosuccinate <=> 2-Oxoglutarate + CO2 (R00268, EC 1.1.1.42). Catalysed by isocitrate dehydrogenase: icdA. Alternatively: Isocitrate + NADP+ <=> 2-Oxoglutarate + CO2 + NADPH + H+ (R00267, EC 1.1.1.42). Catalysed by isocitrate dehydrogenase: icdA.
Step 4: 2-Oxoglutarate + Enzyme N6-(lipoyl)lysine => [Dihydrolipoyllysine-residue succinyltransferase] S-succinyldihydrolipoyllysine. 2-Oxoglutarate + Thiamin diphosphate <=> 3-Carboxy-1-hydroxypropyl-ThPP + CO2 (R00621, EC 1.2.4.2). Catalysed by 2-oxoglutarate dehydrogenase E1 component: sucA (S0584). Then: 3-Carboxy-1-hydroxypropyl-ThPP + Enzyme N6-(lipoyl)lysine <=> [Dihydrolipoyllysine-residue succinyltransferase] S-succinyldihydrolipoyllysine + Thiamin diphosphate (R03316, EC 1.2.4.2). Catalysed by 2-oxoglutarate dehydrogenase E1 component: sucA. Alternatively: 2-Oxoglutarate + Enzyme N6-(lipoyl)lysine <=> [Dihydrolipoyllysine-residue succinyltransferase] S-succinyldihydrolipoyllysine + CO2 (R01700, EC 1.2.4.2). Catalysed by 2-oxoglutarate dehydrogenase E1 component: sucA.
Step 5: [Dihydrolipoyllysine-residue succinyltransferase] S-succinyldihydrolipoyllysine => Succinyl-CoA + Enzyme N6-(dihydrolipoyl)lysine. Succinyl-CoA + Enzyme N6-(dihydrolipoyl)lysine <=> CoA + [Dihydrolipoyllysine-residue succinyltransferase] S-succinyldihydrolipoyllysine (R02570, EC 2.3.1.61). Catalysed by 2-oxoglutarate dehydrogenase E2 component (dihydrolipoamide succinyltransferase): sucB (S0583).
Step 6: Enzyme N6-(dihydrolipoyl)lysine => Enzyme N6-(lipoyl)lysine. Enzyme N6-(dihydrolipoyl)lysine + NAD+ <=> Enzyme N6-(lipoyl)lysine + NADH + H+ (R07618, EC 1.8.1.4). Catalysed by dihydrolipoyl dehydrogenase: lpdA (S0115).
Step 7: Succinyl-CoA <=> Succinate. ATP + Succinate + CoA <=> ADP + Orthophosphate + Succinyl-CoA (R00405, EC 6.2.1.5). Catalysed by succinyl-CoA synthetase alpha subunit: sucD (S0581); succinyl-CoA synthetase beta subunit: sucC (S0582).
Step 8: Succinate <=> Fumarate. Quinone + Succinate <=> Hydroquinone + Fumarate (R02164, EC 1.3.5.1). Catalysed by succinate dehydrogenase flavoprotein subunit: sdhA (S0587); succinate dehydrogenase iron-sulfur subunit: sdhB (S0586); succinate dehydrogenase cytochrome b subunit: sdhC (S0589); succinate dehydrogenase membrane anchor subunit: sdhD (S0588); succinate dehydrogenase flavoprotein subunit: frdA (S4577); succinate dehydrogenase iron-sulfur subunit: frdB (S4576); succinate dehydrogenase subunit C: frdC (S4575); succinate dehydrogenase subunit D: frdD (S4574).
Step 9: Fumarate <=> (S)-Malate. (S)-Malate <=> Fumarate + H2O (R01082, EC 4.2.1.2). Catalysed by fumarate hydratase, class I: fumA (S1766), fumB (S3629); fumarate hydratase, class II: fumC (S1765).
Step 10: (S)-Malate <=> Oxaloacetate. (S)-Malate + NAD+ <=> Oxaloacetate + NADH + H+ (R00342, EC 1.1.1.37). Catalysed by malate dehydrogenase: mdh (S3491).

Reaction sequence 4:
Step 1: Acetyl-CoA + Oxaloacetate <=> Citrate. Reaction R00351 (gltA), as in step 1 of reaction sequence 3.
Step 2: Citrate => cis-Aconitate. Reaction R01325 (acnB, acnA), as in step 2 of reaction sequence 3.
Step 3: cis-Aconitate => Isocitrate. Reaction R01900 (acnB, acnA), as in step 2 of reaction sequence 3.
Step 4: Isocitrate => Glyoxylate. Isocitrate <=> Succinate + Glyoxylate (R00479, EC 4.1.3.1). Catalysed by isocitrate/methylisocitrate lyase: aceA (S3649).
Step 5: Acetyl-CoA + Glyoxylate <=> (S)-Malate. (S)-Malate + CoA <=> Acetyl-CoA + H2O + Glyoxylate (R00472, EC 2.3.3.9). Catalysed by malate synthase: glcB (S3216).
Step 6: (S)-Malate <=> Oxaloacetate. Reaction R00342 (mdh), as in step 10 of reaction sequence 3.

Reaction sequence 5:
Step 1: beta-D-Glucose 6-phosphate => D-Glucono-1,5-lactone 6-phosphate. Reaction R02736 (zwf), as in step 1 of reaction sequence 1.
Step 2: D-Glucono-1,5-lactone 6-phosphate => 6-Phospho-D-gluconate. Reaction R02035 (ybhE), as in step 2 of reaction sequence 1.
Step 3: 6-Phospho-D-gluconate => 2-Dehydro-3-deoxy-6-phospho-D-gluconate. 6-Phospho-D-gluconate <=> 2-Dehydro-3-deoxy-6-phospho-D-gluconate + H2O (R02036, EC 4.2.1.12). Catalysed by phosphogluconate dehydratase: edd (S1927).
Step 4: 2-Dehydro-3-deoxy-6-phospho-D-gluconate <=> D-Glyceraldehyde 3-phosphate + Pyruvate (R05605, EC 4.1.2.14). Catalysed by 2-dehydro-3-deoxyphosphogluconate aldolase / (4S)-4-hydroxy-2-oxoglutarate aldolase: eda (S1926).

Reaction sequence 6:
Step 1: Glycine + Lipoylprotein <=> [Protein]-S8-aminomethyldihydrolipoyllysine + CO2 (R03425, EC 1.4.4.2). Catalysed by glycine cleavage system P protein (glycine dehydrogenase): gcvP (S3088).
Step 2: [Protein]-S8-aminomethyldihydrolipoyllysine + Tetrahydrofolate <=> Dihydrolipoylprotein + 5,10-Methylenetetrahydrofolate + Ammonia (R04125, EC 2.1.2.10). Catalysed by glycine cleavage system T protein (aminomethyltransferase): gcvT (S3090).
Step 3: Dihydrolipoylprotein => Lipoylprotein. Dihydrolipoylprotein + NAD+ <=> Lipoylprotein + NADH + H+ (R03815, EC 1.8.1.4). Catalysed by dihydrolipoyl dehydrogenase: lpdA.
Step 4: From the substrate of step 2: Glycine + Tetrahydrofolate => Ammonia + 5,10-Methylenetetrahydrofolate. Glycine + Tetrahydrofolate + NAD+ <=> 5,10-Methylenetetrahydrofolate + Ammonia + CO2 + NADH + H+ (R01221, EC 1.4.1.27). Catalysed by glycine cleavage system P protein (glycine dehydrogenase): gcvP; dihydrolipoyl dehydrogenase: lpdA; glycine cleavage system T protein (aminomethyltransferase): gcvT; glycine cleavage system H protein: gcvH (S3089).

Reaction sequence 7:
Step 1: 3-Phospho-D-glycerate => 3-Phosphonooxypyruvate. 3-Phospho-D-glycerate + NAD+ <=> 3-Phosphonooxypyruvate + NADH + H+ (R01513, EC 1.1.1.95). Catalysed by D-3-phosphoglycerate dehydrogenase / 2-oxoglutarate reductase: serA (S3098).
Step 2: 3-Phosphonooxypyruvate => O-Phospho-L-serine. O-Phospho-L-serine + 2-Oxoglutarate <=> 3-Phosphonooxypyruvate + L-Glutamate (R04173, EC 2.6.1.52). Catalysed by phosphoserine aminotransferase: serC (S0966).
Step 3: O-Phospho-L-serine => L-Serine. O-Phospho-L-serine + H2O <=> L-Serine + Orthophosphate (R00582, EC 3.1.3.3). Catalysed by phosphoserine phosphatase: serB (S4691).

Reaction sequence 8:
Step 1: Pyruvate + Thiamin diphosphate => 2-(alpha-Hydroxyethyl)thiamine diphosphate. Pyruvate + Thiamin diphosphate <=> 2-(alpha-Hydroxyethyl)thiamine diphosphate + CO2 (R00014, EC 1.2.4.1). Catalysed by pyruvate dehydrogenase E1 component: aceE (S0113).
Step 2: 2-(alpha-Hydroxyethyl)thiamine diphosphate + Enzyme N6-(lipoyl)lysine <=> [Dihydrolipoyllysine-residue acetyltransferase] S-acetyldihydrolipoyllysine + Thiamin diphosphate (R03270, EC 1.2.4.1). Catalysed by pyruvate dehydrogenase E1 component: aceE.
Step 3: [Dihydrolipoyllysine-residue acetyltransferase] S-acetyldihydrolipoyllysine => Acetyl-CoA + Enzyme N6-(dihydrolipoyl)lysine. Acetyl-CoA + Enzyme N6-(dihydrolipoyl)lysine <=> CoA + [Dihydrolipoyllysine-residue acetyltransferase] S-acetyldihydrolipoyllysine (R02569, EC 2.3.1.12). Catalysed by pyruvate dehydrogenase E2 component (dihydrolipoyllysine-residue acetyltransferase): aceF (S0114).
Alternative to steps 1-3: Pyruvate => Acetyl-CoA. Pyruvate + CoA + NAD+ <=> Acetyl-CoA + CO2 + NADH + H+ (R00209, EC 1.2.1.104). Catalysed by pyruvate dehydrogenase E1 component: aceE; dihydrolipoyl dehydrogenase: lpdA; pyruvate dehydrogenase E2 component (dihydrolipoyllysine-residue acetyltransferase): aceF. Alternatively: 2 Reduced ferredoxin + Acetyl-CoA + CO2 + 2 H+ <=> 2 Oxidized ferredoxin + Pyruvate + CoA (R01196, EC 1.2.7.1). Catalysed by pyruvate-ferredoxin/flavodoxin oxidoreductase: ydbK (S1451). Alternatively: Pyruvate + CoA + Oxidized flavodoxin <=> Acetyl-CoA + CO2 + Reduced flavodoxin (R10866, EC 1.2.8.1). Catalysed by pyruvate-ferredoxin/flavodoxin oxidoreductase: ydbK.
Step 4: Enzyme N6-(dihydrolipoyl)lysine => Enzyme N6-(lipoyl)lysine. Reaction R07618 (lpdA), as in step 6 of reaction sequence 3.

Reaction sequence 9:
Step 1: L-Serine => O-Acetyl-L-serine. L-Serine + Acetyl-CoA <=> O-Acetyl-L-serine + CoA (R00586, EC 2.3.1.30). Catalysed by serine O-acetyltransferase: cysE (S4122).
Step 2: O-Acetyl-L-serine + Hydrogen sulfide => L-Cysteine. O-Acetyl-L-serine + Hydrogen sulfide <=> L-Cysteine + Acetate (R00897, EC 2.5.1.47). Catalysed by cysteine synthase: cysK (S2615).

Reaction sequence 10:
Step 1: Acetyl-CoA <=> Acetyl phosphate. Acetyl-CoA + Orthophosphate <=> CoA + Acetyl phosphate (R00230, EC 2.3.1.8). Catalysed by phosphate acetyltransferase: pta (S2508).
Step 2: Acetyl phosphate <=> Acetate. ATP + Acetate <=> ADP + Acetyl phosphate (R00315, EC 2.7.2.1). Catalysed by acetate kinase: ackA (S2507).

Reaction sequence 11 (genes listed for only part of it):
Step 1: CO2 + D-Ribulose 1,5-bisphosphate => 3-Phospho-D-glycerate. Reaction R00024. No gene is listed for this step.
Step 2: 3-Phospho-D-glycerate <=> 3-Phospho-D-glyceroyl phosphate. Reaction R01512 (pgk), as in step 7 of reaction sequence 2.
Step 3: 3-Phospho-D-glyceroyl phosphate <=> D-Glyceraldehyde 3-phosphate. Reaction R01061 (gapA), as in step 6 of reaction sequence 2.
Step 4: D-Glyceraldehyde 3-phosphate <=> Glycerone phosphate. Reaction R01015 (tpiA), as in step 5 of reaction sequence 2.
Step 5: D-Glyceraldehyde 3-phosphate + Glycerone phosphate <=> D-Fructose 1,6-bisphosphate. Reaction R01068 (fba, S2285), as in step 4 of reaction sequence 2.
Step 6: D-Fructose 1,6-bisphosphate => D-Fructose 6-phosphate. D-Fructose 1,6-bisphosphate + H2O <=> D-Fructose 6-phosphate + Orthophosphate (R00762, EC 3.1.3.11). Catalysed by fructose-1,6-bisphosphatase II: yggF (S3121), glpX (S3744); fructose-1,6-bisphosphatase I: fbp (S4520).
Step 7: D-Fructose 6-phosphate + D-Glyceraldehyde 3-phosphate <=> D-Erythrose 4-phosphate + D-Xylulose 5-phosphate. Reaction R01067 (tktB, tktA), as in step 8 of reaction sequence 1.
Step 8: D-Erythrose 4-phosphate + Glycerone phosphate => Sedoheptulose 1,7-bisphosphate. Sedoheptulose 1,7-bisphosphate <=> Glycerone phosphate + D-Erythrose 4-phosphate (R01829, EC 4.1.2.13). Catalysed by fructose-bisphosphate aldolase, class II: fba; fructose-bisphosphate aldolase, class I: S2285.
Step 9: From the product of step 7: D-Erythrose 4-phosphate + D-Fructose 6-phosphate <=> Sedoheptulose 7-phosphate + D-Glyceraldehyde 3-phosphate. Reaction R08575 (talB, talA), as in step 7 of reaction sequence 1.
Step 10: From the product of step 8: Sedoheptulose 1,7-bisphosphate => Sedoheptulose 7-phosphate. Reaction R01845. No gene is listed for this step.
Step 11: Sedoheptulose 7-phosphate + D-Glyceraldehyde 3-phosphate <=> D-Ribose 5-phosphate + D-Xylulose 5-phosphate. Reaction R01641 (tktB, tktA), as in step 6 of reaction sequence 1.
Step 12: D-Ribose 5-phosphate <=> D-Ribulose 5-phosphate. Reaction R01056 (rpiA), as in step 5 of reaction sequence 1.
Step 13: From the product of step 11: D-Xylulose 5-phosphate <=> D-Ribulose 5-phosphate. Reaction R01529 (rpe), as in step 4 of reaction sequence 1.
Step 14: D-Ribulose 5-phosphate => D-Ribulose 1,5-bisphosphate. ATP + D-Ribulose 5-phosphate <=> ADP + D-Ribulose 1,5-bisphosphate (R01523, EC 2.7.1.19). Catalysed by phosphoribulokinase: prkB (S4389).

Reaction sequence 12 (genes listed for only part of it):
Step 1: Acetyl-CoA <=> Pyruvate. Reaction R01196 (ydbK), as in the alternative to steps 1-3 of reaction sequence 8. Alternatively: Reaction R10866 (ydbK), as in the alternative to steps 1-3 of reaction sequence 8.
Step 2: Pyruvate => Phosphoenolpyruvate. ATP + Pyruvate + H2O <=> AMP + Phosphoenolpyruvate + Orthophosphate (R00199, EC 2.7.9.2). Catalysed by pyruvate, water dikinase: ppsA (S1646).
Step 3: Phosphoenolpyruvate => Oxaloacetate. Orthophosphate + Oxaloacetate <=> H2O + Phosphoenolpyruvate + CO2 (R00345, EC 4.1.1.31). Catalysed by phosphoenolpyruvate carboxylase: ppc (S3713).
Step 4: Oxaloacetate <=> (S)-Malate. Reaction R00342 (mdh), as in step 10 of reaction sequence 3.
Step 5: (S)-Malate <=> Fumarate. Reaction R01082 (fumA, fumB, fumC), as in step 9 of reaction sequence 3.
Step 6: Fumarate <=> Succinate. Reaction R02164 (sdhA, sdhB, sdhC, sdhD, frdA, frdB, frdC, frdD), as in step 8 of reaction sequence 3.
Step 7: Succinate <=> Succinyl-CoA. Reaction R00405 (sucD, sucC), as in step 7 of reaction sequence 3.
Step 8: Succinyl-CoA <=> 2-Oxoglutarate. Reaction R01197. No gene is listed for this step.
Step 9: 2-Oxoglutarate <=> Isocitrate. Reaction R00267 (icdA), as in step 3 of reaction sequence 3.
Step 10: Isocitrate => cis-Aconitate. Reaction R01900 (acnB, acnA), as in step 2 of reaction sequence 3.
Step 11: cis-Aconitate => Citrate. Reaction R01325 (acnB, acnA), as in step 2 of reaction sequence 3.
Step 12: Citrate => (3S)-Citryl-CoA. Reaction R01322. No gene is listed for this step.
Step 13: (3S)-Citryl-CoA => Oxaloacetate + Acetyl-CoA. Reaction R00354. No gene is listed for this step.

Further reactions:
Acetyl-CoA => Malonyl-CoA. ATP + Acetyl-CoA + HCO3- <=> ADP + Orthophosphate + Malonyl-CoA (R00742, EC 6.4.1.2). Catalysed by acetyl-CoA carboxylase, biotin carboxylase subunit: accC (S3511); acetyl-CoA carboxylase carboxyl transferase subunit alpha: accA (S0178); acetyl-CoA carboxylase carboxyl transferase subunit beta: accD (S2527); acetyl-CoA carboxylase biotin carboxyl carrier protein: accB (S3510).
3-Hydroxypropionyl-CoA => Propenoyl-CoA. 3-Hydroxypropionyl-CoA <=> Propenoyl-CoA + H2O (R03045, EC 4.2.1.17). Catalysed by 3-hydroxyacyl-CoA dehydrogenase / enoyl-CoA hydratase / 3-hydroxybutyryl-CoA epimerase: S2554; 3-hydroxyacyl-CoA dehydrogenase / enoyl-CoA hydratase / 3-hydroxybutyryl-CoA epimerase / enoyl-CoA isomerase: fadB (S3830).
(R)-Methylmalonyl-CoA <=> Succinyl-CoA (R00833, EC 5.4.99.2). Catalysed by methylmalonyl-CoA mutase: sbm (S3102).
Crotonoyl-CoA <=> (S)-3-Hydroxybutanoyl-CoA. (S)-3-Hydroxybutanoyl-CoA <=> Crotonoyl-CoA + H2O (R03026, EC 4.2.1.17). Catalysed by 3-hydroxyacyl-CoA dehydrogenase / enoyl-CoA hydratase / 3-hydroxybutyryl-CoA epimerase: S2554; 3-hydroxyacyl-CoA dehydrogenase / enoyl-CoA hydratase / 3-hydroxybutyryl-CoA epimerase / enoyl-CoA isomerase: fadB.
(S)-3-Hydroxybutanoyl-CoA <=> Acetoacetyl-CoA. (S)-3-Hydroxybutanoyl-CoA + NAD+ <=> Acetoacetyl-CoA + NADH + H+ (R01975, EC 1.1.1.35). Catalysed by 3-hydroxyacyl-CoA dehydrogenase / enoyl-CoA hydratase / 3-hydroxybutyryl-CoA epimerase: S2554; 3-hydroxyacyl-CoA dehydrogenase / enoyl-CoA hydratase / 3-hydroxybutyryl-CoA epimerase / enoyl-CoA isomerase: fadB.
Acetoacetyl-CoA <=> Acetyl-CoA. 2 Acetyl-CoA <=> CoA + Acetoacetyl-CoA (R00238, EC 2.3.1.9). Catalysed by acetyl-CoA C-acetyltransferase: yqeF (S3052).
Hydrogen peroxide => Oxygen. 2 Hydrogen peroxide <=> Oxygen + 2 H2O (R00009, EC 1.11.1.6). Catalysed by catalase: katE (S1613).
Glycine => L-Serine. 5,10-Methylenetetrahydrofolate + Glycine + H2O <=> Tetrahydrofolate + L-Serine (R00945, EC 2.1.2.1). Catalysed by glycine hydroxymethyltransferase: glyA (S2770).
(S)-Malate <=> Pyruvate. (S)-Malate + NAD+ <=> Pyruvate + CO2 + NADH + H+ (R00214, EC 1.1.1.38). Catalysed by malate dehydrogenase (oxaloacetate-decarboxylating): sfcA (S1879).
10-Formyltetrahydrofolate => 5,10-Methenyltetrahydrofolate. 5,10-Methenyltetrahydrofolate + H2O <=> 10-Formyltetrahydrofolate + H+ (R01655, EC 3.5.4.9). Catalysed by methylenetetrahydrofolate dehydrogenase (NADP+) / methenyltetrahydrofolate cyclohydrolase: folD (S0468).
5,10-Methenyltetrahydrofolate => 5,10-Methylenetetrahydrofolate. 5,10-Methylenetetrahydrofolate + NADP+ <=> 5,10-Methenyltetrahydrofolate + NADPH (R01220, EC 1.5.1.5). Catalysed by methylenetetrahydrofolate dehydrogenase (NADP+) / methenyltetrahydrofolate cyclohydrolase: folD.
5,10-Methylenetetrahydrofolate => 5-Methyltetrahydrofolate. 5-Methyltetrahydrofolate + NAD+ <=> 5,10-Methylenetetrahydrofolate + NADH + H+ (R07168, EC 1.5.1.54). Catalysed by methylenetetrahydrofolate reductase (NADH): metF (S3728).
2-Dehydro-3-deoxy-D-gluconate => 2-Dehydro-3-deoxy-6-phospho-D-gluconate. ATP + 2-Dehydro-3-deoxy-D-gluconate <=> ADP + 2-Dehydro-3-deoxy-6-phospho-D-gluconate (R01541, EC 2.7.1.45). Catalysed by 2-dehydro-3-deoxygluconokinase: kdgK (S4209).
Oxaloacetate => Phosphoenolpyruvate. ATP + Oxaloacetate <=> ADP + Phosphoenolpyruvate + CO2 (R00341, EC 4.1.1.49). Catalysed by phosphoenolpyruvate carboxykinase (ATP): pckA (S4341).
(S)-Malate <=> Pyruvate + CO2. (S)-Malate + NADP+ <=> Pyruvate + CO2 + NADPH + H+ (R00216, EC 1.1.1.40). Catalysed by malate dehydrogenase (oxaloacetate-decarboxylating)(NADP+): S2656.
D-Ribose 5-phosphate <=> 5-Phospho-alpha-D-ribose 1-diphosphate. ATP + D-Ribose 5-phosphate <=> AMP + 5-Phospho-alpha-D-ribose 1-diphosphate (R01049, EC 2.7.6.1). Catalysed by ribose-phosphate pyrophosphokinase: prsA (S1294).
(Z)-But-2-ene-1,2,3-tricarboxylate <=> (2S,3R)-3-Hydroxybutane-1,2,3-tricarboxylate. (2S,3R)-3-Hydroxybutane-1,2,3-tricarboxylate <=> (Z)-But-2-ene-1,2,3-tricarboxylate + H2O (R04425, EC 4.2.1.99). Catalysed by aconitate hydratase 2 / 2-methylisocitrate dehydratase: acnB; aconitate hydratase A / 2-methylisocitrate dehydratase: acnA.
Succinate semialdehyde <=> 4-Hydroxybutanoic acid. 4-Hydroxybutanoic acid + NAD+ <=> Succinate semialdehyde + NADH + H+ (R01644, EC 1.1.1.61). Catalysed by 4-hydroxybutyrate dehydrogenase / sulfolactaldehyde 3-reductase: yihU (S3792).
2-Oxoglutarate => Succinyl-CoA. 2-Oxoglutarate + CoA + NAD+ <=> Succinyl-CoA + CO2 + NADH + H+ (R08549, EC 1.2.1.105). Catalysed by 2-oxoglutarate dehydrogenase E1 component: sucA; dihydrolipoyl dehydrogenase: lpdA; 2-oxoglutarate dehydrogenase E2 component (dihydrolipoamide succinyltransferase): sucB.
alpha-D-Glucose 6-phosphate <=> beta-D-Fructose 6-phosphate (R02740, EC 5.3.1.9). Catalysed by glucose-6-phosphate isomerase: pgi.
L-Serine => Ammonia + Pyruvate. L-Serine <=> Pyruvate + Ammonia (R00220, EC 4.3.1.17, 4.3.1.19). Catalysed by L-serine dehydratase: sdaA (S1529), sdaB (S3006), S3363; threonine dehydratase: tdcB (S3369), ilvA (S3912).
Ammonia => Carbamoyl phosphate. ATP + Ammonia + HCO3- <=> ADP + Carbamoyl phosphate + H2O (R00150, EC 2.7.2.2). Catalysed by carbamate kinase: arcC (S0460).
Formate => CO2. Formate + NAD+ <=> H+ + CO2 + NADH (R00519, EC 1.17.1.9). Catalysed by formate dehydrogenase major subunit: fdoG (S3778); formate dehydrogenase iron-sulfur subunit: fdoH (S3779); formate dehydrogenase subunit gamma: fdoI (S3780).
D-Gluconic acid => 6-Phospho-D-gluconate. ATP + D-Gluconic acid <=> ADP + 6-Phospho-D-gluconate (R01737, EC 2.7.1.12). Catalysed by gluconokinase: gntK (S4303).

Name of this pathway: Carbon metabolism - Shigella flexneri 2457T (serotype 2a)
KEGG pathway sfx01200
Class: Pathway map

Carbon metabolism is the most basic aspect of life. This map presents an overall view of central carbon metabolism, where the number of carbons is shown for each compound denoted by a circle, excluding a cofactor (CoA, CoM, THF, or THMPT) that is replaced by an asterisk. The map contains carbon utilization pathways of glycolysis (map00010), pentose phosphate pathway (map00030), and citrate cycle (map00020), and six known carbon fixation pathways (map00710 and map00720) as well as some pathways of methane metabolism (map00680). The six carbon fixation pathways are: (1) reductive pentose phosphate cycle (Calvin cycle) in plants and cyanobacteria that perform oxygenic photosynthesis, (2) reductive citrate cycle in photosynthetic green sulfur bacteria and some chemolithoautotrophs, (3) 3-hydroxypropionate bi-cycle in photosynthetic green nonsulfur bacteria, two variants of 4-hydroxybutyrate pathways in Crenarchaeota called (4) hydroxypropionate-hydroxybutyrate cycle and (5) dicarboxylate-hydroxybutyrate cycle, and (6) reductive acetyl-CoA pathway in methanogenic bacteria.

Modules complete in this genome:
Serine biosynthesis, glycerate-3P => serine (M00020)
Cysteine biosynthesis, serine => cysteine (M00021)
Citrate cycle, first carbon oxidation, oxaloacetate => 2-oxoglutarate (M00010)
Citrate cycle, second carbon oxidation, 2-oxoglutarate => oxaloacetate (M00011)
Glyoxylate cycle (M00012)
Glycolysis, core module involving three-carbon compounds (M00002)
Pentose phosphate pathway (Pentose phosphate cycle) (M00004)
PRPP biosynthesis, ribose-5P => PRPP (M00005)
Pentose phosphate pathway, oxidative phase, glucose-6P => ribulose-5P (M00006)
Glycolysis (Embden-Meyerhof pathway), glucose => pyruvate (M00001)
Pentose phosphate pathway, non-oxidative phase, fructose-6P => ribose-5P (M00007)
Entner-Doudoroff pathway, glucose-6P => glyceraldehyde-3P + pyruvate (M00008)
Citrate cycle (TCA cycle, Krebs cycle) (M00009)
Glycine cleavage system (M00621)
Phosphate acetyltransferase-acetate kinase pathway, acetyl-CoA => acetate (M00579)
CAM (Crassulacean acid metabolism), dark (M00168)
Pyruvate oxidation, pyruvate => acetyl-CoA (M00307)
